rk_A_aegypti (natJimenez/eukaryo_methods): Steroid biosynthesis
Organism: an organism or community that the file does not name
16 reactions and 76 genes.
The model file names no subsystems; reactions are grouped by the subsystem or pathway that their identifiers have in BiGG, VMH, KEGG or MetaCyc, so a group may be only a fragment of its pathway.

- NADPH + H+ + Lanosterol ⇌ NADP+ + 24,25-Dihydrolanosterol in the system. lanosterol delta24-reductase (EC 1.3.1.72), encoded by XP_001655874.2. Rhea 33922; KEGG R03689. Included by getKEGGModelForOrganism (using HMMs)
- NADP+ + 14-Demethyllanosterol ⇌ NADPH + H+ + 4,4-Dimethyl-5alpha-cholesta-8,14,24-trien-3beta-ol in the system. 4,4-dimethyl-5a-cholesta-8,24-dien-3b-ol:NADP+ D14-oxidoreductase (EC 1.3.1.70), encoded by XP_001652910.1. Rhea 18564; KEGG R05639. Included by getKEGGModelForOrganism (using HMMs)
- NADP+ + Lathosterol ⇌ NADPH + H+ + 5alpha-Cholesta-7,24-dien-3beta-ol in the system. lanosterol D24-reductase (EC 1.3.1.72), encoded by XP_001655874.2. Rhea 13688; KEGG R05703. Included by getKEGGModelForOrganism (using HMMs)
- Oxygen + 2 H+ + 2 Ferrocytochrome b5 + Lathosterol ⇌ 2 H2O + 2 Ferricytochrome b5 + 7-Dehydrocholesterol in the system. lathosterol,ferrocytochrome b5:oxygen oxidoreductase 5,6-dehydrogenating (EC 1.14.19.20), encoded by XP_021712913.1 or XP_021700213.1 or XP_021700212.1. Rhea 46559; KEGG R07215. Included by getKEGGModelForOrganism (using HMMs)
- Oxygen + 2 H+ + 2 Ferrocytochrome b5 + Delta7-Avenasterol ⇌ 2 H2O + 2 Ferricytochrome b5 + 5-Dehydroavenasterol in the system. delta7-avenasterol,ferrocytochrome b5:oxygen oxidoreductase 5,6-dehydrogenating (EC 1.14.19.20), encoded by XP_021712913.1 or XP_021700213.1 or XP_021700212.1. KEGG R07486. Included by getKEGGModelForOrganism (using HMMs)
- Oxygen + 2 H+ + 2 Ferrocytochrome b5 + Episterol ⇌ 2 H2O + 2 Ferricytochrome b5 + 5-Dehydroepisterol in the system. episterol,ferrocytochrome b5:oxygen oxidoreductase 5,6-dehydrogenating (EC 1.14.19.20), encoded by XP_021712913.1 or XP_021700213.1 or XP_021700212.1. Rhea 46563; KEGG R07491. Included by getKEGGModelForOrganism (using HMMs)
- NADPH + H+ + 7-Dehydrodesmosterol ⇌ NADP+ + 7-Dehydrocholesterol in the system. MNXR97222 (EC 1.3.1.72), encoded by XP_001655874.2. Rhea 36398; KEGG R07507. Included by getKEGGModelForOrganism (using HMMs)
- NADPH + H+ + Isofucosterol ⇌ NADP+ + beta-Sitosterol in the system. MNXR149944 (EC 1.3.1.-), encoded by XP_001655874.2. KEGG R07488. Included by getKEGGModelForOrganism (using HMMs)
- NADPH + H+ + 24-Methylenecholesterol ⇌ NADP+ + Campesterol in the system. MNXR151960 (EC 1.3.1.-), encoded by XP_001655874.2. KEGG R07493. Included by getKEGGModelForOrganism (using HMMs)
- NADPH + H+ + Zymosterol ⇌ NADP+ + 5alpha-Cholest-8-en-3beta-ol in the system. MNXR105284 (EC 1.3.1.72), encoded by XP_001655874.2. Rhea 36402; KEGG R07498. Included by getKEGGModelForOrganism (using HMMs)
- NADPH + H+ + 14-Demethyllanosterol ⇌ NADP+ + 4,4-Dimethyl-5alpha-cholesta-8-en-3beta-ol in the system. MNXR111125 (EC 1.3.1.72), encoded by XP_001655874.2. KEGG R07499. Included by getKEGGModelForOrganism (using HMMs)
- Oxygen + 2 H+ + 2 Reduced adrenal ferredoxin + Calcitriol ⇌ H2O + 2 Oxidized adrenal ferredoxin + Calcitetrol in the system. calcitriol,adrenodoxin:oxygen oxidoreductase (24-hydroxylating) (EC 1.14.15.16), encoded by XP_021712118.1. Rhea 24967; KEGG R09515. Included by getKEGGModelForOrganism (using HMMs)
- Oxygen + 2 H+ + 2 Reduced adrenal ferredoxin + Calcidiol ⇌ H2O + 2 Oxidized adrenal ferredoxin + Secalciferol in the system. calcidiol,adrenodoxin:oxygen oxidoreductase (24-hydroxylating) (EC 1.14.15.16), encoded by XP_021712118.1. Rhea 24971; KEGG R09516. Included by getKEGGModelForOrganism (using HMMs)
- NADP+ + Cholesterol ⇌ NADPH + H+ + Desmosterol in the system. cholesterol:NADP+ Delta24-oxidoreductase (EC 1.3.1.72), encoded by XP_001655874.2. Rhea 36394; KEGG R01457. Included by getKEGGModelForOrganism (using HMMs)
- Acyl-CoA + Cholesterol ⇌ CoA + Cholesterol ester in the system. Acyl-CoA:cholesterol O-acyltransferase (EC 2.3.1.26), encoded by XP_001660281.2. Rhea 17732; KEGG R01461. Included by getKEGGModelForOrganism (using HMMs)
- H2O + Cholesterol ester → Fatty acid + Cholesterol in the system. cholesterol ester acylhydrolase (EC 3.1.1.13), encoded by XP_001656534.2 or XP_021712580.1 or XP_001656535.1 or XP_021712578.1 or XP_001656537.1 or XP_021712589.1 or XP_001650374.3 or XP_001650372.3 or XP_021698883.1 or XP_001656536.1 or XP_021712579.1 or XP_021698884.1 or XP_021698885.1 or XP_021698886.1 or XP_021698887.1 or XP_021705223.1 or XP_021698888.1 or XP_001655125.2 or XP_001655126.3 or XP_021700741.1 or XP_021700078.1 or XP_021700070.1 or XP_021700071.1 or XP_021700072.1 or XP_021700073.1 or XP_021700074.1 or XP_021700075.1 or XP_021700077.1 or XP_001662099.2 or XP_021709435.1 or XP_001651649.3 or XP_021707289.1 or XP_021704792.1 or XP_021704793.1 or XP_021704794.1 or XP_001651634.3 or XP_021699615.1 or XP_021699616.1 or XP_021709265.1 or XP_001647975.3 or XP_021709982.1 or XP_021697513.1 or XP_021709983.1 or XP_001662499.1 or XP_021694069.1 or XP_001662500.1 or XP_021694068.1 or XP_021694331.1 or XP_001662495.2 or XP_001650036.2 or XP_001649991.2 or XP_001662496.1 or XP_001662497.2 or XP_001662494.2 or XP_021694070.1 or XP_001662317.1 or XP_001662493.2 or XP_001651730.2 or XP_021709308.1 or XP_001663502.2 or XP_001663504.2 or XP_021711997.1 or XP_021707072.1 or XP_021694330.1 or XP_021707073.1 or XP_021711996.1 or XP_001662689.2 or XP_021707074.1 or XP_001662687.2. Rhea 36406; KEGG R01462. Included by getKEGGModelForOrganism (using HMMs)